Cardiolipin Biosynthesis CL(22:5(4Z,7Z,10Z,13Z,16Z)/18:1(9Z)/22:6(4Z,7Z,10Z,13Z,16Z,19Z)/18:1(11Z)) (SMP0072348, PW073364)

Organism: Mus musculus
Category: Metabolic

Summary
Cardiolipin (CL) is an important component of the inner mitochondrial membrane where it constitutes about 20% of the total lipid composition. It is essential for the optimal function of numerous enzymes that are involved in mitochondrial energy metabolism (Wikipedia). Cardiolipin biosynthesis occurs mainly in the mitochondria, but there also exists an alternative synthesis route for CDP-diacylglycerol that takes place in the endoplasmic reticulum. This second route may supplement this pathway. All membrane-localized enzymes are coloured dark green in the image. First, dihydroxyacetone phosphate (or glycerone phosphate) from glycolysis is used by the cytosolic enzyme glycerol-3-phosphate dehydrogenase [NAD(+)] to synthesize sn-glycerol 3-phosphate. Second, the mitochondrial outer membrane enzyme glycerol-3-phosphate acyltransferase esterifies an acyl-group to the sn-1 position of sn-glycerol 3-phosphate to form 1-acyl-sn-glycerol 3-phosphate (lysophosphatidic acid or LPA). Third, the enzyme 1-acyl-sn-glycerol-3-phosphate acyltransferase converts LPA into phosphatidic acid (PA or 1,2-diacyl-sn-glycerol 3-phosphate) by esterifying an acyl-group to the sn-2 position of the glycerol backbone. PA is then transferred to the inner mitochondrial membrane to continue cardiolipin synthesis. Fourth, magnesium-dependent phosphatidate cytidylyltransferase catalyzes the conversion of PA into CDP-diacylglycerol. Fifth, CDP-diacylglycerol--glycerol-3-phosphate 3-phosphatidyltransferase synthesizes phosphatidylglycerophosphate (PGP). Sixth, phosphatidylglycerophosphatase and protein-tyrosine phosphatase dephosphorylates PGP to form phosphatidylglycerol (PG). Last, cardiolipin synthase catalyzes the synthesis of cardiolipin by transferring a phosphatidyl group from a second CDP-diacylglycerol to PG. It requires a divalent metal cation cofactor.

Proteins
Glycerol-3-phosphate acyltransferase 1, mitochondrial (Gpam, Q61586); Phosphatidylglycerophosphatase and protein-tyrosine phosphatase 1 (Ptpmt1, Q66GT5); CDP-diacylglycerol--glycerol-3-phosphate 3-phosphatidyltransferase, mitochondrial (Pgs1, Q8BHF7); Phosphatidate cytidylyltransferase 2 (Cds2, Q99L43); 1-acyl-sn-glycerol-3-phosphate acyltransferase epsilon (Agpat5, Q9D1E8); Cardiolipin synthase (CMP-forming) (Crls1, Q80ZM8); Glycerol-3-phosphate dehydrogenase [NAD(+)], cytoplasmic (Gpd1, P13707)

Metabolites
CDP-DG(22:5(4Z,7Z,10Z,13Z,16Z)/18:1(9Z)); CDP-DG(22:6(4Z,7Z,10Z,13Z,16Z,19Z)/18:1(11Z)); CL(22:5(4Z,7Z,10Z,13Z,16Z)/18:1(9Z)/22:6(4Z,7Z,10Z,13Z,16Z,19Z)/18:1(11Z)); Coenzyme A; Cytidine monophosphate; Cytidine triphosphate; Dihydroxyacetone phosphate; Glycerol 3-phosphate; Hydrogen Ion; LPA(22:5(4Z,7Z,10Z,13Z,16Z)/0:0); NAD; NADH; Oleoyl-CoA; Osbondoyl-CoA; PA(22:5(4Z,7Z,10Z,13Z,16Z)/18:1(9Z)); PG(22:5(4Z,7Z,10Z,13Z,16Z)/18:1(9Z)); PGP(22:5(4Z,7Z,10Z,13Z,16Z)/18:1(9Z)); Phosphate; Pyrophosphate; Water

Reactions and transport
1. NADH + Dihydroxyacetone phosphate + Hydrogen Ion => NAD + Glycerol 3-phosphate; catalyst: Glycerol-3-phosphate dehydrogenase [NAD(+)], cytoplasmic (Gpd1)
2. Osbondoyl-CoA + Glycerol 3-phosphate => Coenzyme A + LPA(22:5(4Z,7Z,10Z,13Z,16Z)/0:0); catalyst: Glycerol-3-phosphate acyltransferase 1, mitochondrial (Gpam)
3. Oleoyl-CoA + LPA(22:5(4Z,7Z,10Z,13Z,16Z)/0:0) => Coenzyme A + PA(22:5(4Z,7Z,10Z,13Z,16Z)/18:1(9Z)); catalyst: 1-acyl-sn-glycerol-3-phosphate acyltransferase epsilon (Agpat5)
4. Transport: PA(22:5(4Z,7Z,10Z,13Z,16Z)/18:1(9Z)) [Mitochondrial Outer Membrane] => PA(22:5(4Z,7Z,10Z,13Z,16Z)/18:1(9Z)) [Mitochondrial Inner Membrane]
5. PA(22:5(4Z,7Z,10Z,13Z,16Z)/18:1(9Z)) + Cytidine triphosphate => CDP-DG(22:5(4Z,7Z,10Z,13Z,16Z)/18:1(9Z)) + Pyrophosphate; catalyst: Phosphatidate cytidylyltransferase 2 (Cds2); EC 2.7.7.41
6. CDP-DG(22:5(4Z,7Z,10Z,13Z,16Z)/18:1(9Z)) + Glycerol 3-phosphate => Cytidine monophosphate + PGP(22:5(4Z,7Z,10Z,13Z,16Z)/18:1(9Z)); catalyst: CDP-diacylglycerol--glycerol-3-phosphate 3-phosphatidyltransferase, mitochondrial (Pgs1); EC 2.7.8.5
7. Water + PGP(22:5(4Z,7Z,10Z,13Z,16Z)/18:1(9Z)) => PG(22:5(4Z,7Z,10Z,13Z,16Z)/18:1(9Z)) + Phosphate; catalyst: Phosphatidylglycerophosphatase and protein-tyrosine phosphatase 1 (Ptpmt1)
8. CDP-DG(22:6(4Z,7Z,10Z,13Z,16Z,19Z)/18:1(11Z)) + PG(22:5(4Z,7Z,10Z,13Z,16Z)/18:1(9Z)) => Cytidine monophosphate + CL(22:5(4Z,7Z,10Z,13Z,16Z)/18:1(9Z)/22:6(4Z,7Z,10Z,13Z,16Z,19Z)/18:1(11Z)); catalyst: Cardiolipin synthase (CMP-forming) (Crls1)

Linked pathways
Glycolysis via Dihydroxyacetone phosphate